One subsystem of model_Tgondii_diamond (BioSystemsUM/merlinv4_paper), a genome-scale metabolic model of Toxoplasma gondii ME49: 14 reactions and 18 genes.

- 5-Fluorouridine + ATP <=> ADP + 5-Fluorouridine monophosphate in the inside. 5-Fluorouridine + ATP <=> 5-Fluorouridine monophosphate + ADP (EC 2.7.1.48), encoded by TGME49_316700.
- 5-Phospho-alpha-D-ribose 1-diphosphate + 5-FU <=> Diphosphate + 5-Fluorouridine monophosphate in the inside. 5-FU + 5-Phospho-alpha-D-ribose 1-diphosphate <=> 5-Fluorouridine monophosphate + Diphosphate (EC 2.4.2.10), encoded by TGME49_280500 or TGME49_233710 or TGME49_259660.
- ATP + 5-Fluorouridine monophosphate <=> 5-Fluorouridine diphosphate + ADP in the inside. ATP + 5-Fluorouridine monophosphate <=> ADP + 5-Fluorouridine diphosphate (EC 2.7.4.14), encoded by TGME49_257740 or TGME49_269035.
- H2O + 5-Fluorodeoxyuridine diphosphate + Thioredoxin disulfide <=> 5-Fluorouridine diphosphate + Thioredoxin in the inside. 5-Fluorodeoxyuridine diphosphate + Thioredoxin disulfide + H2O <=> 5-Fluorouridine diphosphate + Thioredoxin (EC 1.17.4.1), encoded by TGME49_294610 or TGME49_207060 or TGME49_294640.
- 5-Fluorouridine diphosphate + ATP <=> ADP + 5-Fluorouridine triphosphate in the inside. ATP + 5-Fluorouridine diphosphate <=> ADP + 5-Fluorouridine triphosphate (EC 2.7.4.6), encoded by TGME49_295350 or TGME49_202210 or TGME49_307603 or TGME49_257740 or TGME49_269035 or TGME49_230460.
- 5-Phospho-alpha-D-ribose 1-diphosphate + Thioguanine <=> Diphosphate + 6-Thioguanosine monophosphate in the inside. Thioguanine + 5-Phospho-alpha-D-ribose 1-diphosphate <=> 6-Thioguanosine monophosphate + Diphosphate (EC 2.4.2.8), encoded by HXGPRT.
- H2O + 6-Thioxanthine 5'-monophosphate + ATP + L-Glutamine <=> Diphosphate + L-Glutamate + 6-Thioguanosine monophosphate + AMP in the inside. 6-Thioxanthine 5'-monophosphate + ATP + L-Glutamine + H2O <=> 6-Thioguanosine monophosphate + AMP + Diphosphate + L-Glutamate (EC 6.3.5.2), encoded by TGME49_230450.
- 5-Phospho-alpha-D-ribose 1-diphosphate + 6-Methylmercaptopurine <=> Diphosphate + 6-Methylthiopurine 5'-monophosphate ribonucleotide in the inside. 6-Methylmercaptopurine + 5-Phospho-alpha-D-ribose 1-diphosphate <=> 6-Methylthiopurine 5'-monophosphate ribonucleotide + Diphosphate (EC 2.4.2.8), encoded by HXGPRT.
- 5-Phospho-alpha-D-ribose 1-diphosphate + 6-Mercaptopurine <=> Diphosphate + 6-Thioinosine-5'-monophosphate in the inside. 6-Mercaptopurine + 5-Phospho-alpha-D-ribose 1-diphosphate <=> 6-Thioinosine-5'-monophosphate + Diphosphate (EC 2.4.2.8), encoded by HXGPRT.
- H2O + 6-Thioinosine-5'-monophosphate + NAD+ <=> 6-Thioxanthine 5'-monophosphate + H+ + NADH in the inside. 6-Thioinosine-5'-monophosphate + NAD+ + H2O <=> 6-Thioxanthine 5'-monophosphate + NADH + H+ (EC 1.1.1.205), encoded by IMPDH.
- H2O + 5'-Deoxy-5-fluorocytidine <=> Ammonia + 5'-Deoxy-5-fluorouridine in the inside. 5'-Deoxy-5-fluorocytidine + H2O <=> 5'-Deoxy-5-fluorouridine + Ammonia (EC 3.5.4.5), encoded by TGME49_239630.
- ATP + 5-Fluorodeoxyuridine monophosphate <=> 5-Fluorodeoxyuridine diphosphate + ADP in the inside. ATP + 5-Fluorodeoxyuridine monophosphate <=> ADP + 5-Fluorodeoxyuridine diphosphate (EC 2.7.4.14), encoded by TGME49_269035 or TGME49_257740.
- 5-Fluorodeoxyuridine diphosphate + ATP <=> ADP + 5-Fluorodeoxyuridine triphosphate in the inside. ATP + 5-Fluorodeoxyuridine diphosphate <=> ADP + 5-Fluorodeoxyuridine triphosphate (EC 2.7.4.6), encoded by TGME49_202210 or TGME49_257740 or TGME49_295350 or TGME49_269035 or TGME49_230460 or TGME49_307603.
- H2O + 5-Fluorodeoxyuridine triphosphate <=> Diphosphate + 5-Fluorodeoxyuridine monophosphate in the inside. 5-Fluorodeoxyuridine triphosphate + H2O <=> 5-Fluorodeoxyuridine monophosphate + Diphosphate (EC 3.6.1.23), encoded by TGME49_233140.

Genes: TGME49_294610, TGME49_207060, TGME49_294640, TGME49_269035, TGME49_257740, TGME49_202210, TGME49_295350, TGME49_230460, TGME49_307603, TGME49_316700, TGME49_280500, TGME49_233710, TGME49_259660, HXGPRT, IMPDH, TGME49_230450, TGME49_233140, TGME49_239630

Subsystem: Drug metabolism - other enzymes